Organism: Rattus norvegicus
Category: Metabolite Pathway / Metabolic
Propagated by homology from SMP0024887

## Summary
A triglyceride (TG, triacylglycerol, TAG, or triacylglyceride) is an ester derived from glycerol and three fatty acids. Triglycerides are the main constituents of body fat in humans and other animals, as well as vegetable fat. They are also present in the blood to enable the bidirectional transference of adipose fat and blood glucose from the liver, and are a major component of human skin oils (Wikipedia). De novo biosynthesis of triglycerides is also known as the phosphatidic acid pathway, and it is mainly associated with the liver and adipose tissue. All membrane-localized enzymes are coloured dark green in the image. First, dihydroxyacetone phosphate (or glycerone phosphate) from glycolysis is used by the cytosolic enzyme glycerol-3-phosphate dehydrogenase [NAD(+)] to synthesize sn-glycerol 3-phosphate. Second, the mitochondrial outer membrane enzyme glycerol-3-phosphate acyltransferase esterifies an acyl-group to the sn-1 position of sn-glycerol 3-phosphate to form 1-acyl-sn-glycerol 3-phosphate (lysophosphatidic acid or LPA). The next three steps are localized to the endoplasmic reticulum membrane. The enzyme 1-acyl-sn-glycerol-3-phosphate acyltransferase converts LPA into phosphatidic acid (1,2-diacyl-sn-glycerol 3-phosphate) by esterifying an acyl-group to the sn-2 position of the glycerol backbone. Next, magnesium-dependent phosphatidate phosphatase catalyzes the conversion of phosphatidic acid into diacylglycerol. Last, the enzyme diacylglycerol O-acyltransferase synthesizes triacylglycerol from diacylglycerol and a fatty acyl-CoA.

## Proteins
Glycerol-3-phosphate dehydrogenase [NAD(+)] (Gpd1l, D3ZAP9); Glycerol-3-phosphate acyltransferase 2, mitochondrial (Gpat2, D3ZI76); 1-acylglycerol-3-phosphate O-acyltransferase 1; Lipin 2; Diacylglycerol O-acyltransferase 1 (Dgat1, Q9ERM3)

## Metabolites
Adrenoyl-CoA; Arachidonyl-CoA; Coenzyme A; DG(20:4(5Z,8Z,11Z,14Z)/22:2(13Z,16Z)/0:0); Dihydroxyacetone phosphate; Docosadienoyl-CoA; Glycerol 3-phosphate; Hydrogen Ion; LPA(20:4(5Z,8Z,11Z,14Z)/0:0); NAD; NADH; PA(20:4(5Z,8Z,11Z,14Z)/22:2(13Z,16Z)); Phosphate; TG(20:4(5Z,8Z,11Z,14Z)/22:2(13Z,16Z)/22:4(7Z,10Z,13Z,16Z)); Water

## Steps
1. NADH + Dihydroxyacetone phosphate + Hydrogen Ion => NAD + Glycerol 3-phosphate; catalysed by Glycerol-3-phosphate dehydrogenase [NAD(+)], cytoplasmic (Gpd1l)
2. Arachidonyl-CoA + Glycerol 3-phosphate => Coenzyme A + LPA(20:4(5Z,8Z,11Z,14Z)/0:0); catalysed by Glycerol-3-phosphate acyltransferase 2, mitochondrial (Gpat2)
3. Transport: LPA(20:4(5Z,8Z,11Z,14Z)/0:0) [Mitochondrial Outer Membrane] => LPA(20:4(5Z,8Z,11Z,14Z)/0:0) [Endoplasmic Reticulum Membrane]
4. LPA(20:4(5Z,8Z,11Z,14Z)/0:0) + Docosadienoyl-CoA => Coenzyme A + PA(20:4(5Z,8Z,11Z,14Z)/22:2(13Z,16Z)); catalysed by 1-acylglycerol-3-phosphate O-acyltransferase 1
5. Water + PA(20:4(5Z,8Z,11Z,14Z)/22:2(13Z,16Z)) => DG(20:4(5Z,8Z,11Z,14Z)/22:2(13Z,16Z)/0:0) + Phosphate; catalysed by Lipin 2
6. DG(20:4(5Z,8Z,11Z,14Z)/22:2(13Z,16Z)/0:0) + Adrenoyl-CoA => Coenzyme A + TG(20:4(5Z,8Z,11Z,14Z)/22:2(13Z,16Z)/22:4(7Z,10Z,13Z,16Z)); catalysed by Diacylglycerol O-acyltransferase (Dgat1)

## Linked pathways
Glycolysis via Dihydroxyacetone phosphate

## References
PMID 15057822, PMID 22673903

Pathway: De Novo Triacylglycerol Biosynthesis TG(20:4(5Z,8Z,11Z,14Z)/22:2(13Z,16Z)/22:4(7Z,10Z,13Z,16Z)) (SMP0092112, PW093133)